Organism: Mus musculus
Category: Metabolic
Propagated by homology from PW019165

## Reactions among these elements
1. PA(18:0/16:0) + Water => DG(18:0/16:0/0:0) + Phosphate; catalysed by Phosphatidate phosphatase
2. DG(18:0/16:0/0:0) + Tetracosanoyl-CoA   => TG(18:0/16:0/24:0) + Coenzyme A; catalysed by Diacylglycerol O-acyltransferase
3. Dihydroxyacetone phosphate + NADH => Glycerol 3-phosphate + NAD; catalysed by Glycerol-3-phosphate dehydrogenase [NAD(+)], cytoplasmic (Gpd1)
4. Stearoyl-CoA + Glycerol 3-phosphate => Coenzyme A + LysoPA(18:0/0:0); catalysed by Glycerol-3-phosphate acyltransferase (Gpam), glycerol-3-phosphate acyltransferase

## Proteins
Glycerol-3-phosphate dehydrogenase [NAD(+)], cytoplasmic (Gpd1, P13707)

## Metabolites
Coenzyme A; DG(18:0/16:0/0:0); Dihydroxyacetone phosphate; Glycerol 3-phosphate; Hydrogen Ion; LysoPA(18:0/0:0); NAD; NADH; PA(18:0/16:0); Phosphate; Stearoyl-CoA; Tetracosanoyl-CoA  ; TG(18:0/16:0/24:0); Water

## Summary
A triglyceride (TG, triacylglycerol, TAG, or triacylglyceride) is an ester derived from glycerol and three fatty acids. Triglycerides are the main constituents of body fat in humans and other animals, as well as vegetable fat. They are also present in the blood to enable the bidirectional transference of adipose fat and blood glucose from the liver, and are a major component of human skin oils. (Wikipedia) De novo biosynthesis of triglycerides is also known as the phosphatidic acid pathway, and it is mainly associated with the liver and adipose tissue. All membrane-localized enzymes are coloured dark green in the image. First, dihydroxyacetone phosphate (or glycerone phosphate) from glycolysis is used by the cytosolic enzyme glycerol-3-phosphate dehydrogenase [NAD(+)] to synthesize sn-glycerol 3-phosphate. Second, the mitochondrial outer membrane enzyme glycerol-3-phosphate acyltransferase esterifies an acyl-group to the sn-1 position of sn-glycerol 3-phosphate to form 1-acyl-sn-glycerol 3-phosphate (lysophosphatidic acid or LPA). The next three steps are localized to the endoplasmic reticulum membrane. The enzyme 1-acyl-sn-glycerol-3-phosphate acyltransferase converts LPA into phosphatidic acid (1,2-diacyl-sn-glycerol 3-phosphate) by esterifying an acyl-group to the sn-2 position of the glycerol backbone. Next, magnesium-dependent phosphatidate phosphatase catalyzes the conversion of phosphatidic acid into diacylglycerol. Last, the enzyme diacylglycerol O-acyltransferase synthesizes triacylglycerol from diacylglycerol and a fatty acyl-CoA.

Pathway: De Novo Triacylglycerol Biosynthesis TG(18:0/16:0/24:0) (PW134705)